Phosphatidylethanolamine Biosynthesis PE(18:2(9Z,12Z)/14:1(9Z)) (SMP0150564, PW152233)

Organism: Bos taurus
Category: Metabolite Pathway / Metabolic
Propagated by homology from SMP0015288

Description
Phosphatidylethanolamines (PE) are a class of phospholipids that incorporate a phosphoric acid headgroup into a diacylglycerol backbone. They are the second most abundant phospholipid in eukaryotic cell membranes, and contrary to phosphatidylcholine, it is concentrated with phosphatidylserine in the cell membrane's inner leaflet. In Homo sapiens, there exist two phosphatidylethanolamine biosynthesis pathways. In the visualization, all enzymes that are dark green in colour are membrane-localized. The first pathway synthesizes phosphatidylethanolamine from ethanolamine via the Kennedy pathway. First, the cytosol-localized enzyme choline/ethanolamine kinase catalyzes the conversion of choline into phosphocholine. Second, choline-phosphate cytidylyltransferase, localized to the endoplasmic reticulum membrane, catalyzes the conversion of phosphocholine to CDP-choline. Last, choline/ethanolaminephosphotransferase catalyzes phosphatidylcholine biosynthesis from CDP-choline. It requires either magnesium or manganese ions as cofactors. Phosphatidylethanolamine is also synthesized from phosphatidylserine at the mitochondrial inner membrane by phosphatidylserine decarboxylase. Phosphatidylserine, itself, is synthesized using a base-exchange reaction with phosphatidylcholine. This reaction is catalyzed by phosphatidylserine synthase which is located in the endoplasmic reticulum membrane.

Reactions among these elements
1. Ethanolamine + Adenosine triphosphate => O-Phosphoethanolamine + Adenosine diphosphate + Hydrogen Ion; catalyst: Choline/ethanolamine kinase
2. Cytidine triphosphate + O-Phosphoethanolamine => Pyrophosphate + CDP-ethanolamine; catalyst: Ethanolamine-phosphate cytidylyltransferase (PCYT2)
3. CDP-ethanolamine + DG(18:2(9Z,12Z)/14:1(9Z)/0:0) => Cytidine monophosphate + PE(18:2(9Z,12Z)/14:1(9Z)); catalyst: Choline/ethanolaminephosphotransferase
4. PC(18:2(9Z,12Z)/14:1(9Z)) + L-Serine => Choline + PS(18:2(9Z,12Z)/14:1(9Z)); catalyst: Phosphatidylserine synthase
5. PS(18:2(9Z,12Z)/14:1(9Z)) => PE(18:2(9Z,12Z)/14:1(9Z)) + Carbon dioxide; catalyst: Phosphatidylserine decarboxylase

Proteins
Ethanolamine-phosphate cytidylyltransferase (PCYT2, Q5EA75)

Metabolites
Adenosine diphosphate; Adenosine triphosphate; Carbon dioxide; CDP-ethanolamine; Choline; Cytidine monophosphate; Cytidine triphosphate; DG(18:2(9Z,12Z)/14:1(9Z)/0:0); Ethanolamine; Hydrogen Ion; L-Serine; O-Phosphoethanolamine; PC(18:2(9Z,12Z)/14:1(9Z)); PE(18:2(9Z,12Z)/14:1(9Z)); Phosphatidylcholine; PS(18:2(9Z,12Z)/14:1(9Z)); Pyrophosphate

References
PMID 19393038, PMID 16305752, PMID 6859873